Metabolic pathways - Marinobacterium rhizophilum (part 2 of 7)
KEGG pathway mrz01100
Organism: Marinobacterium rhizophilum (Prokaryotes > Bacteria > other Gammaproteobacteria > Marinobacterium)
The steps and any description are KEGG's general ones. This genome's genes are matched to them by orthology.
Only part of this genome's gene assignments is listed here.

Pimeloyl-ACP biosynthesis, BioC-BioH pathway, malonyl-ACP => pimeloyl-ACP (module M00572, complete in this genome)
Step 10: Pimeloyl-[acyl-carrier protein] methyl ester <=> Pimeloyl-[acyl-carrier protein]. Pimeloyl-[acyl-carrier protein] methyl ester + H2O <=> Pimeloyl-[acyl-carrier protein] + Methanol (R09725, EC 3.1.1.85). Catalysed by pimeloyl-[acyl-carrier protein] methyl ester esterase: bioH (KDW95_11345).

Valine/isoleucine biosynthesis, pyruvate => valine / 2-oxobutanoate => isoleucine (module M00019, complete in this genome)
Step 1: Pyruvate <=> (S)-2-Acetolactate. (S)-2-Acetolactate + CO2 <=> 2 Pyruvate (R00226, EC 2.2.1.6). Catalysed by acetolactate synthase I/II/III large subunit: KDW95_22845; acetolactate synthase I/III small subunit: ilvN (KDW95_15490).
Step 2: (S)-2-Acetolactate <=> 3-Hydroxy-3-methyl-2-oxobutanoic acid (R05071, EC 1.1.1.86). Catalysed by ketol-acid reductoisomerase: ilvC (KDW95_03120).
Step 3: 3-Hydroxy-3-methyl-2-oxobutanoic acid => (R)-2,3-Dihydroxy-3-methylbutanoate. (R)-2,3-Dihydroxy-3-methylbutanoate + NADP+ <=> 3-Hydroxy-3-methyl-2-oxobutanoic acid + NADPH + H+ (R04440, EC 1.1.1.86). Catalysed by ketol-acid reductoisomerase: ilvC.
  Alternative to steps 2-3: (S)-2-Acetolactate => (R)-2,3-Dihydroxy-3-methylbutanoate. (R)-2,3-Dihydroxy-3-methylbutanoate + NADP+ <=> (S)-2-Acetolactate + NADPH + H+ (R04439, EC 1.1.1.86). Catalysed by ketol-acid reductoisomerase: ilvC.
Step 4: (R)-2,3-Dihydroxy-3-methylbutanoate <=> 3-Methyl-2-oxobutanoic acid. Reaction R04441.
Step 5: 3-Methyl-2-oxobutanoic acid <=> L-Valine. L-Valine + 2-Oxoglutarate <=> 3-Methyl-2-oxobutanoic acid + L-Glutamate (R01214, EC 2.6.1.42). Catalysed by branched-chain amino acid aminotransferase: KDW95_14970.
Step 6: New starting compound: 2-Oxobutanoate <=> (S)-2-Aceto-2-hydroxybutanoate. Pyruvate + 2-Oxobutanoate <=> (S)-2-Aceto-2-hydroxybutanoate + CO2 (R08648, EC 2.2.1.6). Catalysed by acetolactate synthase I/II/III large subunit: KDW95_22845; acetolactate synthase I/III small subunit: ilvN.
Step 7: (S)-2-Aceto-2-hydroxybutanoate <=> (R)-3-Hydroxy-3-methyl-2-oxopentanoate (R05069, EC 1.1.1.86). Catalysed by ketol-acid reductoisomerase: ilvC.
Step 8: (R)-3-Hydroxy-3-methyl-2-oxopentanoate => (R)-2,3-Dihydroxy-3-methylpentanoate. (R)-2,3-Dihydroxy-3-methylpentanoate + NADP+ <=> (R)-3-Hydroxy-3-methyl-2-oxopentanoate + NADPH + H+ (R05068, EC 1.1.1.86). Catalysed by ketol-acid reductoisomerase: ilvC.
Step 9: (R)-2,3-Dihydroxy-3-methylpentanoate <=> (S)-3-Methyl-2-oxopentanoic acid. Reaction R05070.
Step 10: (S)-3-Methyl-2-oxopentanoic acid <=> L-Isoleucine. L-Isoleucine + 2-Oxoglutarate <=> (S)-3-Methyl-2-oxopentanoic acid + L-Glutamate (R02199, EC 2.6.1.42). Catalysed by branched-chain amino acid aminotransferase: KDW95_14970.

Histidine biosynthesis, PRPP => histidine (module M00026, complete in this genome)
Step 1: 5-Phospho-alpha-D-ribose 1-diphosphate <=> 1-(5-Phospho-D-ribosyl)-ATP. 1-(5-Phospho-D-ribosyl)-ATP + Diphosphate <=> ATP + 5-Phospho-alpha-D-ribose 1-diphosphate (R01071, EC 2.4.2.17). Catalysed by ATP phosphoribosyltransferase: KDW95_10290; ATP phosphoribosyltransferase regulatory subunit: KDW95_21420.
Step 2: 1-(5-Phospho-D-ribosyl)-ATP <=> Phosphoribosyl-AMP. 1-(5-Phospho-D-ribosyl)-ATP + H2O <=> Phosphoribosyl-AMP + Diphosphate (R04035, EC 3.6.1.31). Catalysed by phosphoribosyl-ATP pyrophosphohydrolase: KDW95_16440.
Step 3: Phosphoribosyl-AMP <=> 5-(5-Phospho-D-ribosylaminoformimino)-1-(5-phosphoribosyl)-imidazole-4-carboxamide. Phosphoribosyl-AMP + H2O <=> 5-(5-Phospho-D-ribosylaminoformimino)-1-(5-phosphoribosyl)-imidazole-4-carboxamide (R04037, EC 3.5.4.19). Catalysed by phosphoribosyl-AMP cyclohydrolase: hisI (KDW95_16435).
Step 4: 5-(5-Phospho-D-ribosylaminoformimino)-1-(5-phosphoribosyl)-imidazole-4-carboxamide <=> N-(5'-Phospho-D-1'-ribulosylformimino)-5-amino-1-(5''-phospho-D-ribosyl)-4-imidazolecarboxamide (R04640, EC 5.3.1.16). Catalysed by phosphoribosylformimino-5-aminoimidazole carboxamide ribotide isomerase: hisA (KDW95_15405).
Step 5: N-(5'-Phospho-D-1'-ribulosylformimino)-5-amino-1-(5''-phospho-D-ribosyl)-4-imidazolecarboxamide <=> D-erythro-1-(Imidazol-4-yl)glycerol 3-phosphate. N-(5'-Phospho-D-1'-ribulosylformimino)-5-amino-1-(5''-phospho-D-ribosyl)-4-imidazolecarboxamide + L-Glutamine <=> D-erythro-1-(Imidazol-4-yl)glycerol 3-phosphate + 1-(5'-Phosphoribosyl)-5-amino-4-imidazolecarboxamide + L-Glutamate (R04558, EC 4.3.2.10). Catalysed by imidazole glycerol-phosphate synthase subunit HisF: hisF (KDW95_15410); imidazole glycerol-phosphate synthase subunit HisH: hisH (KDW95_15400).
Step 6: D-erythro-1-(Imidazol-4-yl)glycerol 3-phosphate <=> 3-(Imidazol-4-yl)-2-oxopropyl phosphate. D-erythro-1-(Imidazol-4-yl)glycerol 3-phosphate <=> 3-(Imidazol-4-yl)-2-oxopropyl phosphate + H2O (R03457, EC 4.2.1.19). Catalysed by imidazoleglycerol-phosphate dehydratase: hisB (KDW95_15395).
Step 7: 3-(Imidazol-4-yl)-2-oxopropyl phosphate <=> L-Histidinol phosphate. Reaction R03243.
Step 8: L-Histidinol phosphate <=> L-Histidinol. L-Histidinol phosphate + H2O <=> L-Histidinol + Orthophosphate (R03013, EC 3.1.3.15). Catalysed by histidinol-phosphatase: hisN (KDW95_05810).
Step 9: L-Histidinol <=> L-Histidinal. L-Histidinol + NAD+ <=> L-Histidinal + NADH + H+ (R03012, EC 1.1.1.23). Catalysed by histidinol dehydrogenase: hisD (KDW95_10285).
Step 10: L-Histidinal <=> L-Histidine. L-Histidinal + H2O + NAD+ <=> L-Histidine + NADH + H+ (R01163, EC 1.1.1.23). Catalysed by histidinol dehydrogenase: hisD.

Methylcitrate cycle (module M00982, complete in this genome)
Step 1: Oxaloacetate + Propanoyl-CoA <=> 2-Methylcitrate. 2-Methylcitrate + CoA <=> Propanoyl-CoA + Oxaloacetate + H2O (R00931, EC 2.3.3.5). Catalysed by 2-methylcitrate synthase: prpC.
Step 2: 2-Methylcitrate <=> 2-Methyl-trans-aconitate. 2-Methylcitrate <=> 2-Methyl-trans-aconitate + H2O (R11263, EC 4.2.1.117). Catalysed by 2-methylcitrate dehydratase (2-methyl-trans-aconitate forming): acnD (KDW95_07790).
Step 3: 2-Methyl-trans-aconitate <=> (Z)-But-2-ene-1,2,3-tricarboxylate (R11264, EC 5.3.3.-). Catalysed by 2-methylaconitate isomerase: prpF (KDW95_07785).
Step 4: (Z)-But-2-ene-1,2,3-tricarboxylate <=> (2S,3R)-3-Hydroxybutane-1,2,3-tricarboxylate. (2S,3R)-3-Hydroxybutane-1,2,3-tricarboxylate <=> (Z)-But-2-ene-1,2,3-tricarboxylate + H2O (R04425, EC 4.2.1.99). Catalysed by aconitate hydratase 2 / 2-methylisocitrate dehydratase: acnB; aconitate hydratase A / 2-methylisocitrate dehydratase: acnA.
Step 5: (2S,3R)-3-Hydroxybutane-1,2,3-tricarboxylate <=> Succinate. (2S,3R)-3-Hydroxybutane-1,2,3-tricarboxylate <=> Pyruvate + Succinate (R00409, EC 4.1.3.30). Catalysed by isocitrate/methylisocitrate lyase: KDW95_00130; methylisocitrate lyase: prpB (KDW95_07800).
Step 6: Succinate <=> Fumarate. Reaction R02164 (KDW95_09000, KDW95_08995, sdhC, sdhD), as in step 8 of module M00009.
Step 7: Fumarate <=> (S)-Malate. Reaction R01082 (KDW95_10120, KDW95_20450), as in step 9 of module M00009.
Step 8: (S)-Malate <=> Oxaloacetate. Reaction R00342 (KDW95_07635), as in step 10 of module M00009. Alternatively: Reaction R00361 (mqo), as in step 10 of module M00009.

Deoxyribonucleotide biosynthesis, ADP/GDP/CDP/UDP => dATP/dGTP/dCTP/dUTP (module M00053, complete in this genome)
Step 1: ADP <=> dADP. dADP + Thioredoxin disulfide + H2O <=> Thioredoxin + ADP (R02017, EC 1.17.4.1). Catalysed by ribonucleoside-diphosphate reductase alpha chain: nrdA (KDW95_09875); ribonucleoside-diphosphate reductase beta chain: nrdB (KDW95_09870).
Step 2: dADP <=> dATP. ATP + dADP <=> ADP + dATP (R01137, EC 2.7.4.6). Catalysed by nucleoside-diphosphate kinase: ndk (KDW95_21480).
Step 3: New starting compound: GDP <=> dGDP. dGDP + Thioredoxin disulfide + H2O <=> GDP + Thioredoxin (R02019, EC 1.17.4.1). Catalysed by ribonucleoside-diphosphate reductase alpha chain: nrdA; ribonucleoside-diphosphate reductase beta chain: nrdB.
Step 4: dGDP <=> dGTP. ATP + dGDP <=> ADP + dGTP (R01857, EC 2.7.4.6). Catalysed by nucleoside-diphosphate kinase: ndk.
Step 5: New starting compound: CDP <=> dCDP. dCDP + Thioredoxin disulfide + H2O <=> Thioredoxin + CDP (R02024, EC 1.17.4.1). Catalysed by ribonucleoside-diphosphate reductase alpha chain: nrdA; ribonucleoside-diphosphate reductase beta chain: nrdB.
Step 6: dCDP <=> dCTP. ATP + dCDP <=> ADP + dCTP (R02326, EC 2.7.4.6). Catalysed by nucleoside-diphosphate kinase: ndk.
Step 7: New starting compound: UDP <=> dUDP. dUDP + Thioredoxin disulfide + H2O <=> Thioredoxin + UDP (R02018, EC 1.17.4.1). Catalysed by ribonucleoside-diphosphate reductase alpha chain: nrdA; ribonucleoside-diphosphate reductase beta chain: nrdB.
Step 8: dUDP <=> dUTP. ATP + dUDP <=> ADP + dUTP (R02331, EC 2.7.4.6). Catalysed by nucleoside-diphosphate kinase: ndk.

Gluconeogenesis, oxaloacetate => fructose-6P (module M00003, complete in this genome)
Step 1: Oxaloacetate <=> Phosphoenolpyruvate. ATP + Oxaloacetate <=> ADP + Phosphoenolpyruvate + CO2 (R00341, EC 4.1.1.49). Catalysed by phosphoenolpyruvate carboxykinase (ATP): KDW95_17140.
Step 2: Phosphoenolpyruvate <=> 2-Phospho-D-glycerate. Reaction R00658 (eno), as in step 9 of module M00001.
Step 3: 2-Phospho-D-glycerate <=> 3-Phospho-D-glycerate. Reaction R01518 (gpmI), as in step 8 of module M00001.
Step 4: 3-Phospho-D-glycerate <=> 3-Phospho-D-glyceroyl phosphate. Reaction R01512 (KDW95_14730), as in step 7 of module M00001.
Step 5: 3-Phospho-D-glyceroyl phosphate <=> D-Glyceraldehyde 3-phosphate. Reaction R01061 (gap, KDW95_08430), as in step 6 of module M00001.
Step 6: D-Glyceraldehyde 3-phosphate <=> Glycerone phosphate. Reaction R01015 (tpiA), as in step 5 of module M00001.
Step 7: Glycerone phosphate + D-Glyceraldehyde 3-phosphate <=> D-Fructose 1,6-bisphosphate. Reaction R01068 (fba), as in step 4 of module M00001.
Step 8: D-Fructose 1,6-bisphosphate <=> D-Fructose 6-phosphate. D-Fructose 1,6-bisphosphate + H2O <=> D-Fructose 6-phosphate + Orthophosphate (R00762, EC 3.1.3.11). Catalysed by fructose-1,6-bisphosphatase I: KDW95_10580.

Benzoate degradation, benzoate => catechol / methylbenzoate => methylcatechol (module M00551, complete in this genome)
Step 1: Benzoate <=> (1R,6S)-1,6-Dihydroxycyclohexa-2,4-diene-1-carboxylate. Benzoate + NADH + H+ + Oxygen <=> (1R,6S)-1,6-Dihydroxycyclohexa-2,4-diene-1-carboxylate + NAD+ (R05621, EC 1.14.12.10). Catalysed by benzoate/toluate 1,2-dioxygenase subunit beta: benB (KDW95_03775).
Step 2: (1R,6S)-1,6-Dihydroxycyclohexa-2,4-diene-1-carboxylate <=> Catechol. (1R,6S)-1,6-Dihydroxycyclohexa-2,4-diene-1-carboxylate + NAD+ <=> Catechol + NADH + CO2 + H+ (R00813, EC 1.3.1.25). Catalysed by dihydroxycyclohexadiene carboxylate dehydrogenase: KDW95_03785.
Step 3: New starting compound: Toluate <=> cis-1,2-Dihydroxy-4-methylcyclohexa-3,5-diene-1-carboxylate. Toluate + Oxygen + NADH + H+ <=> cis-1,2-Dihydroxy-4-methylcyclohexa-3,5-diene-1-carboxylate + NAD+ (R05290, EC 1.14.12.-). Catalysed by benzoate/toluate 1,2-dioxygenase subunit beta: benB.
Step 4: cis-1,2-Dihydroxy-4-methylcyclohexa-3,5-diene-1-carboxylate <=> 4-Methylcatechol. cis-1,2-Dihydroxy-4-methylcyclohexa-3,5-diene-1-carboxylate + NAD+ <=> 4-Methylcatechol + CO2 + NADH + H+ (R05292, EC 1.3.1.67). Catalysed by dihydroxycyclohexadiene carboxylate dehydrogenase: KDW95_03785.
Step 5: New starting compound: o-Toluate <=> 1,2-Dihydroxy-6-methylcyclohexa-3,5-dienecarboxylate. o-Toluate + Oxygen + NADH + H+ <=> 1,2-Dihydroxy-6-methylcyclohexa-3,5-dienecarboxylate + NAD+ (R05428, EC 1.14.12.-). Catalysed by benzoate/toluate 1,2-dioxygenase subunit beta: benB.
Step 6: 1,2-Dihydroxy-6-methylcyclohexa-3,5-dienecarboxylate <=> 2,3-Dihydroxytoluene. 1,2-Dihydroxy-6-methylcyclohexa-3,5-dienecarboxylate + NAD+ <=> 2,3-Dihydroxytoluene + NADH + CO2 + H+ (R05314, EC 1.3.1.68). Catalysed by dihydroxycyclohexadiene carboxylate dehydrogenase: KDW95_03785.
Step 7: New starting compound: m-Methylbenzoate <=> 1,6-Dihydroxy-5-methylcyclohexa-2,4-dienecarboxylate. m-Methylbenzoate + NADH + Oxygen + H+ <=> 1,6-Dihydroxy-5-methylcyclohexa-2,4-dienecarboxylate + NAD+ (R05665, EC 1.14.12.-). Catalysed by benzoate/toluate 1,2-dioxygenase subunit beta: benB.
Step 8: 1,6-Dihydroxy-5-methylcyclohexa-2,4-dienecarboxylate <=> 2,3-Dihydroxytoluene. 1,6-Dihydroxy-5-methylcyclohexa-2,4-dienecarboxylate + NAD+ <=> 2,3-Dihydroxytoluene + CO2 + NADH + H+ (R05309, EC 1.3.1.-). Catalysed by dihydroxycyclohexadiene carboxylate dehydrogenase: KDW95_03785.

Cobalamin biosynthesis, cobyrinate a,c-diamide => cobalamin (module M00122, complete in this genome)
Step 1: Cob(II)yrinate a,c diamide <=> Adenosyl cobyrinate a,c diamide. 2 ATP + 2 Cob(II)yrinate a,c diamide + [Reduced NADPH---hemoprotein reductase] <=> 2 Triphosphate + 2 Adenosyl cobyrinate a,c diamide + [Oxidized NADPH---hemoprotein reductase] (R12184, EC 2.5.1.17). Catalysed by cob(I)alamin adenosyltransferase: cobO (KDW95_03225).
Step 2: Adenosyl cobyrinate a,c diamide <=> Adenosyl cobyrinate hexaamide. Reaction R05225.
Step 3: Adenosyl cobyrinate hexaamide <=> Adenosyl cobinamide. Reaction R07302.
Step 4: Adenosyl cobinamide <=> Adenosyl cobinamide phosphate. Adenosyl cobinamide + ATP <=> Adenosyl cobinamide phosphate + ADP (R05221, EC 2.7.1.156). Catalysed by adenosylcobinamide kinase / adenosylcobinamide-phosphate guanylyltransferase: cobU (KDW95_10250). Alternatively: Adenosyl cobinamide + GTP <=> Adenosyl cobinamide phosphate + GDP (R06558, EC 2.7.1.156). Catalysed by adenosylcobinamide kinase / adenosylcobinamide-phosphate guanylyltransferase: cobU.
Step 5: Adenosyl cobinamide phosphate <=> Adenosine-GDP-cobinamide. Adenosyl cobinamide phosphate + GTP <=> Adenosine-GDP-cobinamide + Diphosphate (R05222, EC 2.7.7.62). Catalysed by adenosylcobinamide kinase / adenosylcobinamide-phosphate guanylyltransferase: cobU.
Step 6: New starting compound: Dimethylbenzimidazole <=> N1-(5-Phospho-alpha-D-ribosyl)-5,6-dimethylbenzimidazole. Nicotinate D-ribonucleotide + Dimethylbenzimidazole <=> Nicotinate + N1-(5-Phospho-alpha-D-ribosyl)-5,6-dimethylbenzimidazole + H+ (R04148, EC 2.4.2.21). Catalysed by nicotinate-nucleotide--dimethylbenzimidazole phosphoribosyltransferase: cobT (KDW95_10245).
Step 7: N1-(5-Phospho-alpha-D-ribosyl)-5,6-dimethylbenzimidazole <=> alpha-Ribazole. N1-(5-Phospho-alpha-D-ribosyl)-5,6-dimethylbenzimidazole + H2O <=> alpha-Ribazole + Orthophosphate (R04594, EC 3.1.3.73). Catalysed by alpha-ribazole phosphatase: KDW95_10240.
Step 8: Adenosine-GDP-cobinamide + alpha-Ribazole <=> Cobamide coenzyme. Cobamide coenzyme + GMP <=> Adenosine-GDP-cobinamide + alpha-Ribazole (R05223, EC 2.7.8.26). Catalysed by adenosylcobinamide-GDP ribazoletransferase: KDW95_08630.

UDP-MurNAc biosynthesis, Fru-6P => UDP-MurNAc (module M00995, complete in this genome)
Step 1: D-Fructose 6-phosphate <=> D-Glucosamine 6-phosphate. L-Glutamine + D-Fructose 6-phosphate <=> L-Glutamate + D-Glucosamine 6-phosphate (R00768, EC 2.6.1.16). Catalysed by glutamine---fructose-6-phosphate transaminase (isomerizing): glmS (KDW95_16155).
Step 2: D-Glucosamine 6-phosphate <=> alpha-D-Glucosamine 1-phosphate. alpha-D-Glucosamine 1-phosphate <=> D-Glucosamine 6-phosphate (R02060, EC 5.4.2.10). Catalysed by phosphoglucosamine mutase: glmM (KDW95_16535).
Step 3: alpha-D-Glucosamine 1-phosphate <=> N-Acetyl-alpha-D-glucosamine 1-phosphate. Acetyl-CoA + alpha-D-Glucosamine 1-phosphate <=> CoA + N-Acetyl-alpha-D-glucosamine 1-phosphate (R05332, EC 2.3.1.157). Catalysed by bifunctional UDP-N-acetylglucosamine pyrophosphorylase / glucosamine-1-phosphate N-acetyltransferase: glmU (KDW95_16150).
Step 4: N-Acetyl-alpha-D-glucosamine 1-phosphate <=> UDP-N-acetyl-alpha-D-glucosamine. UTP + N-Acetyl-alpha-D-glucosamine 1-phosphate <=> Diphosphate + UDP-N-acetyl-alpha-D-glucosamine (R00416, EC 2.7.7.23). Catalysed by bifunctional UDP-N-acetylglucosamine pyrophosphorylase / glucosamine-1-phosphate N-acetyltransferase: glmU.
Step 5: UDP-N-acetyl-alpha-D-glucosamine <=> UDP-N-acetyl-3-(1-carboxyvinyl)-D-glucosamine. Phosphoenolpyruvate + UDP-N-acetyl-alpha-D-glucosamine <=> UDP-N-acetyl-3-(1-carboxyvinyl)-D-glucosamine + Orthophosphate (R00660, EC 2.5.1.7). Catalysed by UDP-N-acetylglucosamine 1-carboxyvinyltransferase: murA (KDW95_10295).
Step 6: UDP-N-acetyl-3-(1-carboxyvinyl)-D-glucosamine <=> UDP-N-acetylmuramate. UDP-N-acetylmuramate + NAD+ <=> UDP-N-acetyl-3-(1-carboxyvinyl)-D-glucosamine + NADH + H+ (R03191, EC 1.3.1.98). Catalysed by UDP-N-acetylmuramate dehydrogenase: murB (KDW95_07860). Alternatively: UDP-N-acetylmuramate + NADP+ <=> UDP-N-acetyl-3-(1-carboxyvinyl)-D-glucosamine + NADPH + H+ (R03192, EC 1.3.1.98). Catalysed by UDP-N-acetylmuramate dehydrogenase: murB.

Riboflavin biosynthesis, plants and bacteria, GTP => riboflavin/FMN/FAD (module M00125, complete in this genome)
Step 1: GTP <=> 2,5-Diamino-6-(5-phospho-D-ribosylamino)pyrimidin-4(3H)-one. GTP + 4 H2O <=> Formate + 2,5-Diamino-6-(5-phospho-D-ribosylamino)pyrimidin-4(3H)-one + 2 Orthophosphate (R00425, EC 3.5.4.25). Catalysed by GTP cyclohydrolase II: ribA (KDW95_14220); 3,4-dihydroxy 2-butanone 4-phosphate synthase / GTP cyclohydrolase II: ribB (KDW95_14265).
Step 2: 2,5-Diamino-6-(5-phospho-D-ribosylamino)pyrimidin-4(3H)-one <=> 5-Amino-6-(5'-phosphoribosylamino)uracil. 2,5-Diamino-6-(5-phospho-D-ribosylamino)pyrimidin-4(3H)-one + H2O <=> 5-Amino-6-(5'-phosphoribosylamino)uracil + Ammonia (R03459, EC 3.5.4.26). Catalysed by diaminohydroxyphosphoribosylaminopyrimidine deaminase / 5-amino-6-(5-phosphoribosylamino)uracil reductase: ribD (KDW95_14275).
Step 3: 5-Amino-6-(5'-phosphoribosylamino)uracil <=> 5-Amino-6-(5'-phospho-D-ribitylamino)uracil. 5-Amino-6-(5'-phospho-D-ribitylamino)uracil + NADP+ <=> 5-Amino-6-(5'-phosphoribosylamino)uracil + NADPH + H+ (R03458, EC 1.1.1.193). Catalysed by diaminohydroxyphosphoribosylaminopyrimidine deaminase / 5-amino-6-(5-phosphoribosylamino)uracil reductase: ribD.
Step 4: 5-Amino-6-(5'-phospho-D-ribitylamino)uracil <=> 5-Amino-6-(1-D-ribitylamino)uracil. Reaction R07280.
Step 5: New starting compound: D-Ribulose 5-phosphate <=> L-3,4-Dihydroxybutan-2-one 4-phosphate. D-Ribulose 5-phosphate <=> L-3,4-Dihydroxybutan-2-one 4-phosphate + Formate (R07281, EC 4.1.99.12). Catalysed by 3,4-dihydroxy 2-butanone 4-phosphate synthase / GTP cyclohydrolase II: ribB.
Step 6: 5-Amino-6-(1-D-ribitylamino)uracil + L-3,4-Dihydroxybutan-2-one 4-phosphate <=> 6,7-Dimethyl-8-(D-ribityl)lumazine. Reaction R04457.
Step 7: 6,7-Dimethyl-8-(D-ribityl)lumazine <=> Riboflavin. Reaction R00066.
Step 8: Riboflavin <=> FMN. ATP + Riboflavin <=> ADP + FMN (R00549, EC 2.7.1.26). Catalysed by riboflavin kinase / FMN adenylyltransferase: ribF (KDW95_17785).
Step 9: FMN <=> FAD. ATP + FMN <=> Diphosphate + FAD (R00161, EC 2.7.7.2). Catalysed by riboflavin kinase / FMN adenylyltransferase: ribF.

Leucine degradation, leucine => acetoacetate + acetyl-CoA (module M00036, complete in this genome)
Step 1: L-Leucine <=> 4-Methyl-2-oxopentanoate. L-Leucine + 2-Oxoglutarate <=> 4-Methyl-2-oxopentanoate + L-Glutamate (R01090, EC 2.6.1.42). Catalysed by branched-chain amino acid aminotransferase: KDW95_14970.
Step 2: 4-Methyl-2-oxopentanoate + Enzyme N6-(lipoyl)lysine => [Dihydrolipoyllysine-residue (2-methylpropanoyl)transferase] S-(3-methylbutanoyl)dihydrolipoyllysine. 4-Methyl-2-oxopentanoate + Thiamin diphosphate <=> 3-Methyl-1-hydroxybutyl-ThPP + CO2 (R07601, EC 1.2.4.4). Catalysed by 2-oxoisovalerate dehydrogenase E1 component: KDW95_04295. Then: 3-Methyl-1-hydroxybutyl-ThPP + Enzyme N6-(lipoyl)lysine <=> [Dihydrolipoyllysine-residue (2-methylpropanoyl)transferase] S-(3-methylbutanoyl)dihydrolipoyllysine + Thiamin diphosphate (R07602, EC 1.2.4.4). Catalysed by 2-oxoisovalerate dehydrogenase E1 component: KDW95_04295.
Step 3: [Dihydrolipoyllysine-residue (2-methylpropanoyl)transferase] S-(3-methylbutanoyl)dihydrolipoyllysine <=> 3-Methylbutanoyl-CoA + Enzyme N6-(dihydrolipoyl)lysine. 3-Methylbutanoyl-CoA + Enzyme N6-(dihydrolipoyl)lysine <=> CoA + [Dihydrolipoyllysine-residue (2-methylpropanoyl)transferase] S-(3-methylbutanoyl)dihydrolipoyllysine (R04097, EC 2.3.1.168). Catalysed by 2-oxoisovalerate dehydrogenase E2 component (dihydrolipoyl transacylase): KDW95_05460.
Step 4: Enzyme N6-(dihydrolipoyl)lysine <=> Enzyme N6-(lipoyl)lysine. Reaction R07618 (lpdA), as in step 6 of module M00009.
Step 5: From the product of step 3: 3-Methylbutanoyl-CoA <=> 3-Methylcrotonyl-CoA. Reaction R04095.
Step 6: 3-Methylcrotonyl-CoA <=> 3-Methylglutaconyl-CoA. Reaction R04138.
Step 7: 3-Methylglutaconyl-CoA <=> (S)-3-Hydroxy-3-methylglutaryl-CoA. (S)-3-Hydroxy-3-methylglutaryl-CoA <=> 3-Methylglutaconyl-CoA + H2O (R02085, EC 4.2.1.18). Catalysed by methylglutaconyl-CoA hydratase: KDW95_03575.
Step 8: (S)-3-Hydroxy-3-methylglutaryl-CoA <=> Acetoacetate. Reaction R01360.

Glyoxylate cycle (module M00012, complete in this genome)
Step 1: Acetyl-CoA + Oxaloacetate <=> Citrate. Reaction R00351 (gltA, prpC), as in step 1 of module M00009.
Step 2: Citrate <=> cis-Aconitate. Reaction R01325 (acnA, acnB), as in step 2 of module M00009.
Step 3: cis-Aconitate <=> Isocitrate. Reaction R01900 (acnA, acnB), as in step 2 of module M00009.
Step 4: Isocitrate <=> Glyoxylate. Isocitrate <=> Succinate + Glyoxylate (R00479, EC 4.1.3.1). Catalysed by isocitrate/methylisocitrate lyase: KDW95_00130.
Step 5: Acetyl-CoA + Glyoxylate <=> (S)-Malate. (S)-Malate + CoA <=> Acetyl-CoA + H2O + Glyoxylate (R00472, EC 2.3.3.9). Catalysed by malate synthase: KDW95_06140, KDW95_14505.
Step 6: (S)-Malate <=> Oxaloacetate. Reaction R00342 (KDW95_07635), as in step 10 of module M00009.

Ubiquinone biosynthesis, prokaryotes, chorismate (+ polyprenyl-PP) => ubiquinol (module M00117, complete in this genome)
Step 1: Chorismate <=> 4-Hydroxybenzoate. Reaction R01302.
Step 2: 4-Hydroxybenzoate + all-trans-Polyprenyl diphosphate <=> 4-Hydroxy-3-polyprenylbenzoate. all-trans-Polyprenyl diphosphate + 4-Hydroxybenzoate <=> 4-Hydroxy-3-polyprenylbenzoate + Diphosphate (R05000, EC 2.5.1.39). Catalysed by 4-hydroxybenzoate polyprenyltransferase: ubiA (KDW95_16345).
Step 3: 4-Hydroxy-3-polyprenylbenzoate <=> 2-Polyprenylphenol. 2-Polyprenylphenol + CO2 <=> 4-Hydroxy-3-polyprenylbenzoate (R04985, EC 4.1.1.98). Catalysed by 4-hydroxy-3-polyprenylbenzoate decarboxylase: ubiD (KDW95_17160); flavin prenyltransferase: KDW95_10570.
Step 4: 2-Polyprenylphenol <=> 2-Polyprenyl-6-hydroxyphenol. Reaction R08768.
Step 5: 2-Polyprenyl-6-hydroxyphenol <=> 2-Polyprenyl-6-methoxyphenol. 2-Polyprenyl-6-hydroxyphenol + S-Adenosyl-L-methionine <=> 2-Polyprenyl-6-methoxyphenol + S-Adenosyl-L-homocysteine (R08769, EC 2.1.1.222). Catalysed by 2-polyprenyl-6-hydroxyphenyl methylase / 3-demethylubiquinone-9 3-methyltransferase: ubiG (KDW95_11130).
Step 6: 2-Polyprenyl-6-methoxyphenol <=> 2-Methoxy-6-all-trans-polyprenyl-1,4-benzoquinol. 2-Polyprenyl-6-methoxyphenol + Oxygen <=> 2-Methoxy-6-all-trans-polyprenyl-1,4-benzoquinol + H2O (R12658, EC 1.14.13.-). Catalysed by 2-octaprenyl-6-methoxyphenol hydroxylase: ubiH (KDW95_17245).
Step 7: 2-Methoxy-6-all-trans-polyprenyl-1,4-benzoquinol <=> 5-Methoxy-2-methyl-3-(all-trans-polyprenyl)benzene-1,4-diol. S-Adenosyl-L-methionine + 2-Methoxy-6-all-trans-polyprenyl-1,4-benzoquinol <=> S-Adenosyl-L-homocysteine + 5-Methoxy-2-methyl-3-(all-trans-polyprenyl)benzene-1,4-diol (R09737, EC 2.1.1.201). Catalysed by demethylmenaquinone methyltransferase / 2-methoxy-6-polyprenyl-1,4-benzoquinol methylase: ubiE (KDW95_14430).
Step 8: 5-Methoxy-2-methyl-3-(all-trans-polyprenyl)benzene-1,4-diol <=> 3-Demethylubiquinol. Reaction R12067.
Step 9: 3-Demethylubiquinol <=> Ubiquinol. S-Adenosyl-L-methionine + 3-Demethylubiquinol <=> S-Adenosyl-L-homocysteine + Ubiquinol (R12657, EC 2.1.1.64). Catalysed by 2-polyprenyl-6-hydroxyphenyl methylase / 3-demethylubiquinone-9 3-methyltransferase: ubiG.

Heme biosynthesis, plants and bacteria, glutamate => heme (module M00121, complete in this genome)
Step 1: L-Glutamate <=> L-Glutamyl-tRNA(Glu). Reaction R05578.
Step 2: L-Glutamyl-tRNA(Glu) <=> (S)-4-Amino-5-oxopentanoate. Reaction R04109.
Step 3: (S)-4-Amino-5-oxopentanoate <=> 5-Aminolevulinate. 5-Aminolevulinate <=> (S)-4-Amino-5-oxopentanoate (R02272, EC 5.4.3.8). Catalysed by glutamate-1-semialdehyde 2,1-aminomutase: hemL (KDW95_16760).
Step 4: 5-Aminolevulinate <=> Porphobilinogen. 2 5-Aminolevulinate <=> Porphobilinogen + 2 H2O (R00036, EC 4.2.1.24). Catalysed by porphobilinogen synthase: hemB (KDW95_15425).
Step 5: Porphobilinogen <=> Hydroxymethylbilane. 4 Porphobilinogen + H2O <=> Hydroxymethylbilane + 4 Ammonia (R00084, EC 2.5.1.61). Catalysed by hydroxymethylbilane synthase: hemC (KDW95_17195).
Step 6: Hydroxymethylbilane <=> Uroporphyrinogen III. Reaction R03165.
Step 7: Uroporphyrinogen III <=> Coproporphyrinogen III. Uroporphyrinogen III <=> Coproporphyrinogen III + 4 CO2 (R03197, EC 4.1.1.37). Catalysed by uroporphyrinogen decarboxylase: hemE (KDW95_14315).
Step 8: Coproporphyrinogen III <=> Protoporphyrinogen IX. Coproporphyrinogen III + Oxygen <=> Protoporphyrinogen IX + 2 CO2 + 2 H2O (R03220, EC 1.3.3.3). Catalysed by coproporphyrinogen III oxidase: hemF (KDW95_15895).
Step 9: Protoporphyrinogen IX <=> Protoporphyrin. Reaction R03222 or R09489 or R12605.
Step 10: Protoporphyrin <=> Heme. Protoporphyrin + Fe2+ <=> Heme + 2 H+ (R00310, EC 4.98.1.1). Catalysed by protoporphyrin/coproporphyrin ferrochelatase: hemH (KDW95_23075).

Pyridoxal phosphate biosynthesis, erythrose-4P => pyridoxal-P (module M00124, complete in this genome)
Step 1: D-Erythrose 4-phosphate <=> 4-Phospho-D-erythronate. Reaction R01825.
Step 2: 4-Phospho-D-erythronate <=> 2-Oxo-3-hydroxy-4-phosphobutanoate. 4-Phospho-D-erythronate + NAD+ <=> 2-Oxo-3-hydroxy-4-phosphobutanoate + NADH + H+ (R04210, EC 1.1.1.290). Catalysed by erythronate-4-phosphate dehydrogenase: pdxB (KDW95_09250).
Step 3: 2-Oxo-3-hydroxy-4-phosphobutanoate <=> O-Phospho-4-hydroxy-L-threonine. O-Phospho-4-hydroxy-L-threonine + 2-Oxoglutarate <=> 2-Oxo-3-hydroxy-4-phosphobutanoate + L-Glutamate (R05085, EC 2.6.1.52). Catalysed by phosphoserine aminotransferase: serC (KDW95_11120).
Step 4: O-Phospho-4-hydroxy-L-threonine <=> 2-Amino-3-oxo-4-phosphonooxybutyrate. O-Phospho-4-hydroxy-L-threonine + NAD+ <=> 2-Amino-3-oxo-4-phosphonooxybutyrate + NADH + H+ (R05681, EC 1.1.1.262). Catalysed by 4-hydroxythreonine-4-phosphate dehydrogenase: pdxA (KDW95_11550).
Step 5: 2-Amino-3-oxo-4-phosphonooxybutyrate <=> 3-Amino-2-oxopropyl phosphate. 2-Amino-3-oxo-4-phosphonooxybutyrate <=> 3-Amino-2-oxopropyl phosphate + CO2 (R07406, EC 1.1.1.262). Catalysed by 4-hydroxythreonine-4-phosphate dehydrogenase: pdxA.
Step 6: 3-Amino-2-oxopropyl phosphate <=> Pyridoxine phosphate. 3-Amino-2-oxopropyl phosphate + 1-Deoxy-D-xylulose 5-phosphate <=> Pyridoxine phosphate + Orthophosphate + 2 H2O (R05838, EC 2.6.99.2). Catalysed by pyridoxine 5-phosphate synthase: pdxJ (KDW95_21605).
Step 7: Pyridoxine phosphate <=> Pyridoxal phosphate. Pyridoxine phosphate + Oxygen <=> Hydrogen peroxide + Pyridoxal phosphate (R00278, EC 1.4.3.5). Catalysed by pyridoxamine 5'-phosphate oxidase: pdxH (KDW95_20485).

Betaine degradation, bacteria, betaine => pyruvate (module M00975, complete in this genome)
Step 1: Betaine <=> N,N-Dimethylglycine. Reaction R13016.
Step 2: N,N-Dimethylglycine <=> Sarcosine. N,N-Dimethylglycine + 2 Oxidized ferredoxin + H2O <=> Sarcosine + Formaldehyde + 2 Reduced ferredoxin + 2 H+ (R13028, EC 1.5.7.3). Catalysed by N,N-dimethylglycine/sarcosine dehydrogenase: dgcA (KDW95_12985).
Step 3: Sarcosine <=> Glycine. Sarcosine + H2O + Oxygen <=> Glycine + Formaldehyde + Hydrogen peroxide (R00610, EC 1.5.3.1). Catalysed by sarcosine oxidase, subunit alpha: KDW95_13225; sarcosine oxidase, subunit gamma: soxG (KDW95_13220). Alternatively: Sarcosine + Tetrahydrofolate + Oxygen <=> Glycine + 5,10-Methylenetetrahydrofolate + Hydrogen peroxide (R12967, EC 1.5.3.24). Catalysed by sarcosine oxidase, subunit alpha: KDW95_13225; sarcosine oxidase, subunit gamma: soxG. Alternatively: Sarcosine + 2 Oxidized ferredoxin + H2O <=> Glycine + Formaldehyde + 2 Reduced ferredoxin + 2 H+ (R13029, EC 1.5.7.3). Catalysed by N,N-dimethylglycine/sarcosine dehydrogenase: dgcA.
Step 4: Glycine <=> L-Serine. 5,10-Methylenetetrahydrofolate + Glycine + H2O <=> Tetrahydrofolate + L-Serine (R00945, EC 2.1.2.1). Catalysed by glycine hydroxymethyltransferase: KDW95_02790, KDW95_13125, KDW95_13240, KDW95_14285, KDW95_16170.
Step 5: L-Serine <=> Pyruvate. L-Serine <=> Pyruvate + Ammonia (R00220, EC 4.3.1.17, 4.3.1.19). Catalysed by L-serine dehydratase: KDW95_02785, KDW95_13010, KDW95_13120, KDW95_16165; threonine dehydratase: ilvA (KDW95_17080); L-serine/L-threonine ammonia-lyase: KDW95_16955.

Adenine ribonucleotide degradation, AMP => Urate (module M00958, complete in this genome)
Step 1: AMP <=> IMP. Reaction R00181.
Step 2: IMP <=> Inosine. IMP + H2O <=> Inosine + Orthophosphate (R01126, EC 3.1.3.5, 3.1.3.-). Catalysed by 5'-nucleotidase: KDW95_22455; 5'/3'-nucleotidase: surE (KDW95_13320); GMP/IMP 5'-nucleotidase: yrfG (KDW95_17120).
Step 3: From the substrate of step 1: AMP <=> Adenosine. AMP + H2O <=> Adenosine + Orthophosphate (R00183, EC 3.1.3.5). Catalysed by 5'-nucleotidase: KDW95_22455; 5'/3'-nucleotidase: surE.
Step 4: Adenosine <=> Inosine. Adenosine + H2O <=> Inosine + Ammonia (R01560, EC 3.5.4.4). Catalysed by purine-nucleoside/S-methyl-5'-thioadenosine phosphorylase / adenosine deaminase: pgeF (KDW95_17850).
Step 5: Inosine <=> Hypoxanthine. Inosine + Orthophosphate <=> Hypoxanthine + alpha-D-Ribose 1-phosphate (R01863, EC 2.4.2.1). Catalysed by purine-nucleoside/S-methyl-5'-thioadenosine phosphorylase / adenosine deaminase: pgeF.
Step 6: Hypoxanthine <=> Xanthine. Hypoxanthine + NAD+ + H2O <=> Xanthine + NADH + H+ (R01768, EC 1.17.1.4). Catalysed by xanthine dehydrogenase small subunit: xdhA (KDW95_17685); xanthine dehydrogenase large subunit: xdhB (KDW95_17680).
Step 7: Xanthine <=> Urate. Xanthine + NAD+ + H2O <=> Urate + NADH + H+ (R02103, EC 1.17.1.4). Catalysed by xanthine dehydrogenase small subunit: xdhA; xanthine dehydrogenase large subunit: xdhB.

GABA (gamma-Aminobutyrate) shunt (module M00027, complete in this genome)
Step 1: L-Glutamate <=> 4-Aminobutanoate. L-Glutamate <=> 4-Aminobutanoate + CO2 (R00261, EC 4.1.1.15). Catalysed by glutamate decarboxylase: panP (KDW95_03880).
Step 2: 4-Aminobutanoate <=> Succinate semialdehyde. 4-Aminobutanoate + 2-Oxoglutarate <=> Succinate semialdehyde + L-Glutamate (R01648, EC 2.6.1.19). Catalysed by 4-aminobutyrate aminotransferase / (S)-3-amino-2-methylpropionate transaminase / 5-aminovalerate transaminase: gabT (KDW95_08240). Alternatively: 4-Aminobutanoate + Pyruvate <=> Succinate semialdehyde + L-Alanine (R10178, EC 2.6.1.96). Catalysed by 4-aminobutyrate---pyruvate transaminase: KDW95_02300.
Step 3: Succinate semialdehyde <=> Succinate. Succinate semialdehyde + NAD+ + H2O <=> Succinate + NADH + H+ (R00713, EC 1.2.1.16). Catalysed by succinate-semialdehyde dehydrogenase / glutarate-semialdehyde dehydrogenase: KDW95_01010, KDW95_02295, KDW95_18015. Alternatively: Succinate semialdehyde + NADP+ + H2O <=> Succinate + NADPH + H+ (R00714, EC 1.2.1.16, 1.2.1.79). Catalysed by succinate-semialdehyde dehydrogenase / glutarate-semialdehyde dehydrogenase: KDW95_01010, KDW95_02295, KDW95_18015.

Guanine ribonucleotide biosynthesis, IMP => GDP,GTP (module M00050, complete in this genome)
Step 1: IMP <=> Xanthosine 5'-phosphate. IMP + NAD+ + H2O <=> Xanthosine 5'-phosphate + NADH + H+ (R01130, EC 1.1.1.205). Catalysed by IMP dehydrogenase: guaB (KDW95_11200).
Step 2: Xanthosine 5'-phosphate <=> GMP. ATP + Xanthosine 5'-phosphate + Ammonia <=> AMP + Diphosphate + GMP (R01230, EC 6.3.5.2). Catalysed by GMP synthase (glutamine-hydrolysing): guaA (KDW95_11195). Alternatively: ATP + Xanthosine 5'-phosphate + L-Glutamine + H2O <=> AMP + Diphosphate + GMP + L-Glutamate (R01231, EC 6.3.5.2). Catalysed by GMP synthase (glutamine-hydrolysing): guaA.
Step 3: GMP <=> GDP. ATP + GMP <=> ADP + GDP (R00332, EC 2.7.4.8). Catalysed by guanylate kinase: gmk (KDW95_16980).
Step 4: GDP <=> GTP. ATP + GDP <=> ADP + GTP (R00330, EC 2.7.4.6). Catalysed by nucleoside-diphosphate kinase: ndk.
